SRR9275525.asm1 (Gibbons-Lab/2021_microbiome_course_data): Purine metabolism
Organism: an organism or community that the file does not name
12 reactions and 8 genes.
The model file names no subsystems; reactions are grouped by the subsystem or pathway that their identifiers have in BiGG, VMH, KEGG or MetaCyc, so a group may be only a fragment of its pathway.

- DGDP + H+ + Phosphoenolpyruvate → DGTP + Pyruvate in the cytosol. DGTP:pyruvate 2-O-phosphotransferase, cytosol (EC 2.7.1.40), encoded by k141_15_200.
- ATP + Reduced FMN → DATP + FMN C17H19N4O9P + H2O in the cytosol. ANTDR, encoded by k141_30_20.
- ADP + ATP + 4 H+ → P1,P3-Bis(5-adenosyl) triphosphate + Diphosphate in the cytosol. AP3S, encoded by k141_7_15.
- H2O + P1,P3-Bis(5-adenosyl) triphosphate → ADP + AMP + 5 H+ in the cytosol. TPHAP, no gene assigned.
- Allantoate + H2O ⇌ (-)-Ureidoglycolate + Urea in the cytosol. ATAH_1, no gene assigned.
- ATP + Deoxyguanosine → ADP + DGMP + H+ in the cytosol. Deoxyguanosine kinase (EC 2.7.1.113, 2.7.1.145, 2.7.1.74), encoded by k141_17_135.
- ATP + GTP + 6 H+ → AMP + PppGpp in the cytosol. GDPDPKE, encoded by k141_33_164 or k141_33_192.
- H2O + PppGpp → 8 H+ + Phosphate + Guanosine 3',5'-bis(diphosphate) in the cytosol. GDTPR, encoded by k141_17_7 or k141_33_164.
- H2O + PppGpp → GTP + 7 H+ + Diphosphate in the cytosol. PPGPPDPE, encoded by k141_33_192.
- Guanosine + H2O → Guanine + D-Ribose in the cytosol. Ribosylpyrimidine nucleosidase (EC 3.2.2.1, 3.2.2.8), encoded by k141_33_21.
- Reduced FMN + GTP → DGTP + FMN C17H19N4O9P + H2O in the cytosol. RNTR2_2, encoded by k141_30_20.
- DADP + H+ + Phosphoenolpyruvate → DATP + Pyruvate in the cytosol. DATP:pyruvate O2-phosphotransferase Purine metabolism EC:2.7.1.40, encoded by k141_15_200.